100_or_mb1_mdr_rdr_dp_mb2_lib_bz_fix (JorgeAEP/JorgeEspejel_MasterThesis), a genome-scale metabolic model of an organism or community that the file does not name: subsystems with one or two reactions
The model file names no subsystems; reactions are grouped by the subsystem or pathway that their identifiers have in BiGG, VMH, KEGG or MetaCyc, so a group may be only a fragment of its pathway.

1 2 Propanediol Catabolism
1. R Propane 1 2 diol dehydratase
   (R)-Propane-1,2-diol => H2O + Propanal  (cytosol)

Alternate Carbon
1. 1,3-propanediol dehydrogenase
   H+ + L-Lactaldehyde + NADPH <=> 1,3-Propanediol + NADP+  (cytosol)
   Genes: DNMBOK_00275

Pantothenate and CoA biosynthesis
1. 2-dehydropantoate formaldehyde-lyase (3-methyl-2-oxobutanoate-forming), EC 2.1.2.11, 4.1.2.12
   2-Dehydropantoate <=> 3-Methyl-2-oxobutanoate + Formaldehyde  (cytosol)
   Genes: DNMBOK_04175
2. Pantoate---beta-alanine ligase, EC 6.3.2.1
   Beta-Alanine + ATP + (R)-Pantoate => AMP + H+ + (R)-Pantothenate + Diphosphate  (cytosol)
   Genes: DNMBOK_00340

Ubiquinone and other terpenoid-quinone biosynthesis
1. 2 succinyl 6 hydroxy 2 4 cyclohexadiene 1 carboxylate synthase, EC 2.2.1.9, 2.5.1.64, 4.1.1.71, 4.1.3.-, 4.2.99.20
   2-Oxoglutarate + H+ + Isochorismate <=> 2-Succinyl-6-hydroxy-2,4-cyclohexadiene-1-carboxylate + CO2 + Pyruvate  (cytosol)
   Genes: DNMBOK_03161

Complex Alcohol Metabolism
1. 3 Methyl 2 oxopentanoate decarboxylase, EC 4.1.1.72
   (S)-3-Methyl-2-oxopentanoate + H+ => 2 methylbutyraldehyde + CO2  (cytosol)
   Genes: DNMBOK_02722

Benzoate degradation
1. 3-oxoadipyl-CoA thiolase, EC 2.3.1.16, 2.3.1.174
   CoA + 3-Oxoadipyl-CoA => Acetyl-CoA + Succinyl-CoA  (cytosol)

Aromatic Acid Breakdown
1. Aldehyde dehydrogenase  4 hydroxyphenylacetaldehyde  NAD, EC 1.2.1.53
   4-Hydroxyphenylacetaldehyde + H2O + NAD+ <=> 4-Hydroxyphenylacetate + 2 H+ + NADH  (cytosol)
   Genes: DNMBOK_04177
2. OPET decarboxylase
   5-Carboxy-2-oxohept-3-enedioate + H+ => 2-Hydroxyhepta-2-4-dienedioate + CO2  (cytosol)
   Genes: DNMBOK_03590

Cofactor and Prosthetic Group Biosynthesis, Thiamine Metabolism
1. 4 hydroxy benzyl alcohol dehydrogenase
   4-Hydroxy-benzyl alcohol + NAD+ <=> 4-Hydroxybenzaldehyde + H+ + NADH  (cytosol)

Aminosugars metabolism
1. Phosphoacetylglucosamine mutase, EC 5.4.2.3
   N-Acetyl-D-glucosamine 6-phosphate <=> N-Acetyl-D-glucosamine 1-phosphate  (cytosol)

Amino acid metabolism: Valine, Leucine and Isoleucine biosynthesis
1. Acetolactate synthase (step 2)
   2-(alpha-Hydroxyethyl)thiamine diphosphate + Pyruvate => (S)-2-Acetolactate + Thiamine diphosphate  (cytosol)
   Genes: DNMBOK_02722

Vitamins & Cofactor Biosynthesis
1. [acyl-carrier-protein] phosphodiesterase, EC 3.1.4.14
   Acyl carrier protein + H2O => Apoprotein + 2 H+ + Pantetheine 4'-phosphate  (cytosol)
   Genes: DNMBOK_02539 or DNMBOK_02688

Alternate Carbon, Butanediol Metabolism
1. Acetoin dehydrogenase
   R Acetoin + CoA + NAD+ => Acetaldehyde + Acetyl-CoA + H+ + NADH  (cytosol)
   Genes: DNMBOK_00202 or DNMBOK_00574 or DNMBOK_00996

Coenzymes and prosthetic groups
1. 4 amino 5 hydroxymethyl 2 methylpyrimidine synthetase
   5-amino-1-(5-phospho-D-ribosyl)imidazole + H2O => 4-Amino-5-hydroxymethyl-2-methylpyrimidine + Glycolaldehyde + 0.5 O2 + Phosphate  (cytosol)
   Genes: DNMBOK_01132 or DNMBOK_02824

IMP Biosynthesis
1. Phosphoribosylaminoimidazole carboxylase, EC 4.1.1.21
   5-amino-1-(5-phospho-D-ribosyl)imidazole + CO2 <=> 5-amino-1-(5-phospho-D-ribosyl)imidazole-4-carboxylate + H+  (cytosol)
   Genes: DNMBOK_03401 or (DNMBOK_05066 and DNMBOK_05067)

Glycerolipid metabolism
1. Alcohol dehydrogenase  glycerol  NADP, EC 1.1.1.2, 1.1.1.21, 1.1.1.372, 1.1.1.72
   D-Glyceraldehyde + H+ + NADPH <=> Glycerol + NADP+  (cytosol)
   Genes: DNMBOK_04041 or DNMBOK_04797
2. D-Glyceraldehyde dehydrogenase, EC 1.2.1.3
   D-Glyceraldehyde + H2O + NAD+ => (R)-Glycerate + 2 H+ + NADH  (cytosol)
   Genes: DNMBOK_04177

Alanine, aspartate and glutamate metabolism
1. Acetamidase, EC 3.5.1.4
   Acetamide + H2O => Acetate + Ammonium  (cytosol)
   Genes: DNMBOK_00395

Ubiquinone Biosynthesis
1. S-adenosylmethione:2-demthylmenaquinone methyltransferase (menaquinone 8)
   2-Demethylmenaquinone 8 + S-Adenosyl-L-methionine + H+ => S-Adenosyl-L-homocysteine + Menaquinol 8  (cytosol)
   Genes: DNMBOK_04730

Propanoate metabolism
1. APAT_1
   ATP + Propionate (n-C3:0) <=> Diphosphate + Propionyladenylate  (cytosol)
   Genes: DNMBOK_03077
2. PACPT_1
   CoA + Propionyladenylate <=> AMP + Propanoyl-CoA  (cytosol)
   Genes: DNMBOK_03077

Pentose and glucuronate interconversions
1. Arabinose reductase, EC 1.1.1.2, 1.1.1.21
   L-Arabinose + H+ + NADPH => L Arabinitol + NADP+  (cytosol)
   Genes: DNMBOK_02743

Methionine Salvage
1. Enolase-phosphatase E1, EC 3.1.3.77
   2,3-diketo-5-methylthio-1-phosphopentane + H2O => 1,2-Dihydroxy-5-(methylthio)pent-1-en-3-one + Phosphate  (cytosol)
2. 1;2-dihydroxy-3-keto-5-methylthiopentene dioxygenase, EC 1.13.11.54
   1,2-Dihydroxy-5-(methylthio)pent-1-en-3-one + O2 => 2-keto-4-methylthiobutyrate + Formate + 2 H+  (cytosol)
   Genes: DNMBOK_03611

Urea cycle/amino group metabolism
1. Arginase, EC 3.5.3.1
   L-Arginine + H2O => Ornithine + Urea  (cytosol)
   Genes: DNMBOK_04140

arsenate detoxification II
1. Arsenate reductase (thioredoxin), EC 1.20.4.1, 1.20.4.4
   Arsenate + Reduced thioredoxin + H+ => Arsenite + H2O + Oxidized thioredoxin  (cytosol)
   Genes: DNMBOK_02516

Cell Envelope Biosynthesis, Cellulose Metabolism
1. Beta glucosidase  periplasmic
   Cellobiose + H2O => 2 D-Glucose  (periplasm)
   Genes: DNMBOK_02324

ROS Detoxification
1. Catalase, EC 1.11.1.21, 1.11.1.6
   2 Hydrogen peroxide => 2 H2O + O2  (cytosol)
   Genes: DNMBOK_01994 or DNMBOK_02558
2. Superoxide dismutase, EC 1.15.1.1
   2 H+ + 2 Superoxide anion => Hydrogen peroxide + O2  (cytosol)
   Genes: DNMBOK_00643 or DNMBOK_02274 or DNMBOK_04227

Oxidoreduction of electron transfer metabolites
1. CO2FO
   H2O + Carbon monoxide + Oxidized ferredoxin => CO2 + 2 H+ + Reduced ferredoxin  (cytosol)
   Genes: DNMBOK_04846
2. Succinyl-coA reductase (NADPH), EC 1.2.1.76
   H+ + NADPH + Succinyl-CoA <=> CoA + NADP+ + Succinic semialdehyde  (cytosol)

Carbon metabolism
1. MNXR26399
   Carbon monoxide + 2 Oxidized ferredoxin + H2O <=> CO2 + 2 Reduced ferredoxin + 2 H+  (cytosol)

Sulfite metabolism
1. Cyanide sulfurtransferase, EC 2.8.1.1
   Hydrogen cyanide + Thiosulfate => H+ + Sulfite + Thiocyanate  (cytosol)
   Genes: DNMBOK_02298
2. 3-Mercaptopyruvate:Cyanide Sulfurtransferase
   Mercaptopyruvate + Sulfite => Pyruvate + Thiosulfate  (cytosol)

Aromatic Compounds Degradation, Phenylacetyl CoA Catabolom
1. Cytochrome c reductase  pqq dependent
   2 Ferricytochrome c C42H52FeN8O6S2 [cytosol] + Reduced pyrroloquinoline-quinone [periplasm] => 2 Ferrocytochrome c C42H53FeN8O6S2 [cytosol] + Pyrroloquinoline-quinone [periplasm] + 2 H+ [periplasm]
   Genes: DNMBOK_00364
2. Phenylpyruvate decarboxylase, EC 4.1.1.-, 4.1.1.43
   H+ + Phenylpyruvate => CO2 + Phenylacetaldehyde  (cytosol)
   Genes: DNMBOK_02722

Membrane bioenergetics
1. Menaquinol oxidase  71 protons
   2 H+ [cytosol] + Menaquinol 7 [cytosol] + 0.5 O2 [cytosol] => H2O [cytosol] + 2 H+ [extracellular space] + Menaquinone 7 [cytosol]
   Genes: DNMBOK_01193 or DNMBOK_04364
2. Nitrate reductase
   2 H+ [cytosol] + Menaquinol 7 [cytosol] + Nitrate [cytosol] => H2O [cytosol] + 2 H+ [extracellular space] + Menaquinone 7 [cytosol] + Nitrite [cytosol]
   Genes: DNMBOK_04084

PEP-dependent transporter
1. DACHpts
   Diacetylchitobiose [extracellular space] + Phosphoenolpyruvate [cytosol] => Diacetylchitobiose-6-phosphate [cytosol] + Pyruvate [cytosol]

Glyoxylate and dicarboxylate metabolism
1. 2-dehydro-3-deoxy-phosphogluconate aldolase, EC 4.1.3.16, 4.1.3.42
   4 Hydroxy 2 oxoglutarate <=> Glyoxylate + Pyruvate  (cytosol)
   Genes: DNMBOK_00180 or DNMBOK_03703
2. (3R)-3-Hydroxybutanoyl-CoA hydro-lyase, EC 4.2.1.55
   (R)-3-Hydroxybutyryl-CoA <=> Crotonoyl-CoA + H2O  (cytosol)
   Genes: DNMBOK_00444

Fatty acid biosynthesis
1. PG160 desaturase  pg C160  pg C161d9
   2 H+ + 2 NADPH + 2 O2 + Phosphatidylglycerol (dihexadecanoyl, n-C16:0) => 4 H2O + 2 NADP+ + Phosphatidylglycerol (dihexadec-9-enoyl, n-C16:1)  (cytosol)

Glyoxylate Metabolism
1. Dehydroglycine Hydratase
   Dehydroglycine + H2O + H+ => Glyoxylate + Ammonium  (cytosol)
   Genes: none (spontaneous)

Folate biosynthesis
1. Dihydroneopterin aldolase
   Dihydroneopterin => 2 Amino 4 hydroxy 6 hydroxymethyl 7 8 dihydropteridine + Glycolaldehyde  (cytosol)
   Genes: DNMBOK_00523
2. Dihydropteroate synthase
   2 Amino 4 hydroxy 6 hydroxymethyl 7 8 dihydropteridine + 4-Aminobenzoate => Dihydropteroate + H2O  (cytosol)
   Genes: DNMBOK_02346

Pyrimidine catabolism
1. Dihydropyrimidinase (5,6-dihydrouracil), EC 3.5.2.2
   5,6-dihydrouracil + H2O => N-Carbamoyl-beta-alanine + H+  (cytosol)

Alternate Carbon and Nitrogen source, D Amino acids Metabolism
1. Cysteine racemase
   L-Cysteine <=> D-Cysteine  (cytosol)
2. Methionine racemase
   L-Methionine <=> D-Methionine  (cytosol)

Methane metabolism
1. Formate dehydrogenase, EC 1.2.1.2
   Formate + NAD+ => CO2 + NADH  (cytosol)
   Genes: DNMBOK_02654 and DNMBOK_02655

One carbon pool by folate
1. FGFT_1
   N1-(5-Phospho-D-ribosyl)glycinamide + H2O + 5,10-Methenyltetrahydrofolate => N2-Formyl-N1-(5-phospho-D-ribosyl)glycinamide + 2 H+ + 5,6,7,8-Tetrahydrofolate  (cytosol)
   Genes: DNMBOK_00652
2. Glycine cleavage complex, EC 2.1.2.10
   S Aminomethyldihydrolipoylprotein + 5,6,7,8-Tetrahydrofolate => Dihydrolipolprotein + 5,10-Methylenetetrahydrofolate + Ammonium  (cytosol)
   Genes: DNMBOK_02230

Glycolysis
1. Gluconate 2 dehydrogenase  periplasm
   D-Gluconate [periplasm] + Ubiquinone-8 [cytosol] <=> 2-Dehydro-D-gluconate [periplasm] + Ubiquinol-8 [cytosol]
   Genes: DNMBOK_03470

Vitamin B12 and protoheme metabolism
1. GDOCBIK
   Adenosyl cobinamide + GTP <=> Adenosyl cobinamide phosphate + GDP + H+  (cytosol)
   Genes: DNMBOK_04670

Membrane Metabolism
1. GGLUCT2
   5 L Glutamyl L alanine => 5-Oxoproline + L-Alanine  (cytosol)

Glucan Metabolism
1. Glucan hydrolysis by beta-1,4- and beta-1,3 glucosidase
   Beta-1,3/1,4-glucan (Barley, n=4, Glc beta1->3,4 Glc) + 3 H2O => 4 D-Glucose  (cytosol)
   Genes: DNMBOK_00286 or DNMBOK_01669 or DNMBOK_02105
2. Glucan hydrolysis by beta-1,4- and beta-1,3 glucosidase
   Beta-1,3/1,4-glucan (Barley, n=6, Glc beta1->3,4 Glc) + 5 H2O => 6 D-Glucose  (cytosol)
   Genes: DNMBOK_00286 or DNMBOK_01669 or DNMBOK_02105

Putative Transporters
1. 4-aminobutyrate/glutamate antiport
   4-Aminobutanoate [cytosol] + L-Glutamate [extracellular space] <=> 4-Aminobutanoate [extracellular space] + L-Glutamate [cytosol]

Amino acid metabolism: Alanine, Aspartate and Glutamate metabolism
1. Glutamate synthase (ferredoxin)
   2-Oxoglutarate + 2 Reduced ferredoxin + L-Glutamine + 2 H+ => 2 Oxidized ferredoxin + 2 L-Glutamate  (cytosol)
   Genes: DNMBOK_02081

Photorespiration/Glyoxylate Degredation
1. Gylcine dehydrogenase (deamidating)
   Glyoxylate + H+ + NADH + Ammonium => Glycine + H2O + NAD+  (cytosol)
   Genes: DNMBOK_04587

Calvin cycle/Pentose phosphate pathway
1. Glyoxalase I; Ni-dependent, EC 4.4.1.5
   (R)-S-Lactoylglutathione <=> Reduced glutathione + Methylglyoxal  (cytosol)
   Genes: DNMBOK_04736

Glutathione metabolism
1. Glutathione peridoxase, EC 1.11.1.9
   2 Reduced glutathione + Hydrogen peroxide => Oxidized glutathione + 2 H2O  (cytosol)
   Genes: DNMBOK_01754 or DNMBOK_03164
2. 5-Oxoproline amidohydrolase (ATP-hydrolysing) (ir), EC 3.5.2.9
   5-Oxoproline + ATP + 2 H2O => ADP + L-Glutamate + H+ + Phosphate  (cytosol)

Fatty Acid Metabolism
1. HDECH
   1-hexadecanoyl-sn-glycerol 3-phosphate + H2O <=> Glycerol 3-phosphate + 3 H+ + Hexadecenoate (n-C16:1)  (cytosol)
2. PLIPA1E160, EC 3.1.1.32
   H2O + Phosphatidylethanolamine (dihexadecanoyl, n-C16:0) => 2-Acyl-sn-glycero-3-phosphoethanolamine (n-C16:0) + H+ + Hexadecanoate (n-C16:0)  (cytosol)

Cholesterol metabolism
1. Hydroxymethylglutaryl CoA synthase, EC 2.3.3.10
   Acetoacetyl-CoA + Acetyl-CoA + H2O => CoA + H+ + Hydroxymethylglutaryl CoA  (cytosol)
   Genes: DNMBOK_00191

Terpenoid backbone biosynthesis
1. Hydroxymethylglutaryl-CoA lyase, EC 4.1.3.4
   Hydroxymethylglutaryl CoA => Acetoacetate + Acetyl-CoA  (cytosol)
   Genes: DNMBOK_01863

Fatty acid elongation
1. B-ketoacyl synthetase (palmitate, n-C16:0), EC 2.3.1.41, 2.3.1.85
   Acetyl-CoA + 20 H+ + 7 Malonyl CoA + 14 NADPH => 7 CO2 + 8 CoA + 6 H2O + Hexadecanoate (n-C16:0) + 14 NADP+  (cytosol)
   Genes: (DNMBOK_00654 and DNMBOK_05094) or (DNMBOK_00654 and DNMBOK_01270 and DNMBOK_03048) or (DNMBOK_00585 and DNMBOK_00654 and DNMBOK_01270 and DNMBOK_03048 and DNMBOK_04773)

L-alpha-aminoadipic acid (L-AAA) biosynthesis
1. R00457
   2-Oxoglutarate + L-Lysine <=> L 2 Aminoadipate 6 semialdehyde + L-Glutamate  (cytosol)

Laminarine Metabolism
1. Laminaribiase
   H2O + Laminaribiose => 2 D-Glucose  (cytosol)
   Genes: DNMBOK_00286 or DNMBOK_01669

Cofactor and Prosthetic Group Biosynthesis, Terpenoid backbone biosynthesis
1. 2-C-methyl-D-erythritol 4-phosphate cytidylyltransferase
   2-C-methyl-D-erythritol 4-phosphate + CTP + H+ => 4-(cytidine 5'-diphospho)-2-C-methyl-D-erythritol + Diphosphate  (cytosol)

Inositol phosphate metabolism
1. Myo Inositol 1 phosphate synthase, EC 5.5.1.4
   D-Glucose 6-phosphate => 1D-myo-Inositol 1-phosphate  (cytosol)

Nicotinate and nicotinamide metabolism
1. NAPRTase (rev), EC 2.4.2.11
   H+ + Nicotinate + 5-Phospho-alpha-D-ribose 1-diphosphate <=> Nicotinate D-ribonucleotide + Diphosphate  (cytosol)
   Genes: DNMBOK_02142

Other
1. Ammomnium proton dissociation
   H+ + Ammonia <=> Ammonium  (cytosol)
   Genes: none (spontaneous)

Redox Metabolism
1. Nitronate Monooxygenase
   Ethanolamine + Reduced FMN + O2 => Acetaldehyde + FMN + Nitrite + 6 H+  (cytosol)
   Genes: DNMBOK_03489

Biomass and maintenance functions
1. Nucleoside-triphosphatase (ATP), EC 3.6.1.15, 3.6.1.3, 3.6.1.5, 3.6.1.8, 3.6.3.1, 3.6.3.10, 3.6.3.11, 3.6.3.12, 3.6.3.14, 3.6.3.15, 3.6.3.16, 3.6.3.17, 3.6.3.18, 3.6.3.19, 3.6.3.2, 3.6.3.20, 3.6.3.21, 3.6.3.22, 3.6.3.23, 3.6.3.24, 3.6.3.25, 3.6.3.26, 3.6.3.27, 3.6.3.28, 3.6.3.29, 3.6.3.3, 3.6.3.30, 3.6.3.31, 3.6.3.32, 3.6.3.33, 3.6.3.34, 3.6.3.35, 3.6.3.36, 3.6.3.37, 3.6.3.38, 3.6.3.39, 3.6.3.4, 3.6.3.40, 3.6.3.41, 3.6.3.42, 3.6.3.43, 3.6.3.44, 3.6.3.46, 3.6.3.47, 3.6.3.48, 3.6.3.49, 3.6.3.5, 3.6.3.50, 3.6.3.51, 3.6.3.52, 3.6.3.53, 3.6.3.54, 3.6.3.6, 3.6.3.7, 3.6.3.8, 3.6.3.9, 3.6.4.1, 3.6.4.10, 3.6.4.11, 3.6.4.12, 3.6.4.13, 3.6.4.2, 3.6.4.3, 3.6.4.4, 3.6.4.5, 3.6.4.6, 3.6.4.7, 3.6.4.8, 3.6.4.9
   ATP + H2O => ADP + H+ + Phosphate  (cytosol)
   Genes: DNMBOK_00044 or DNMBOK_02312
2. ATP maintenance requirement, EC 3.6.1.15, 3.6.1.3, 3.6.1.5
   ATP + H2O => ADP + H+ + Phosphate  (cytosol)

Nitrite metabolism
1. NTRARz
   Nitrate + Reduced thioredoxin => H2O + Nitrite + Oxidized thioredoxin  (cytosol)
   Genes: DNMBOK_01754

Lysine degradation
1. OGDE1
   2 Oxoadipate + Lipoamide + H+ => S-Glutaryldihydrolipoamide + CO2  (cytosol)
   Genes: DNMBOK_00758 or DNMBOK_00757

Stickland Reaction
1. OIVD2E
   (S)-3-Methyl-2-oxopentanoate + CoA + 4 H+ + NAD+ => CO2 + 2-methylbutanoyl-CoA + NADH  (cytosol)

Porphyrin and chlorophyll metabolism
1. PC2DHG
   Dihydrosirohydrochlorin + NADP+ => NADPH + Sirohydrochlorin + H+  (cytosol)
   Genes: DNMBOK_01028

Gluconeogenesis
1. Pyruvate dehydrogenase (lipoamide), EC 1.2.4.1
   H+ + Lipoamide + Pyruvate => S-Acetyldihydrolipoamide + CO2  (cytosol)
   Genes: DNMBOK_04130
2. Pyruvate dehydrogenase (dihydrolipoamide) reversible, EC 2.3.1.12, 2.3.1.168
   S-Acetyldihydrolipoamide + CoA <=> Acetyl-CoA + Dihydrolipoamide  (cytosol)

Pyruvate metabolism/TCA Reactions
1. Phosphoenolpyruvate carboxylase
   Bicarbonate + Phosphoenolpyruvate => Oxaloacetate + Phosphate  (cytosol)
   Genes: DNMBOK_03137

Aromatic Compounds Degradation, Homogentisate pathway
1. L Phenylalanine tetrahydrobiopterinoxygen oxidoreductase  Tetrahydromonapterin
   O2 + L-Phenylalanine + Tetrahydromonapterin => Dihydromonapterin + H2O + L-Tyrosine  (cytosol)
   Genes: DNMBOK_01517

CoA Biosynthesis
1. 4'-Phosphopantothenate:L-cysteine ligase, EC 6.3.2.5
   D-4'-Phosphopantothenate + ATP + L-Cysteine => N-((R)-4-Phosphopantothenoyl)-L-cysteine + AMP + H+ + Diphosphate  (cytosol)
   Genes: DNMBOK_02383

Phenylalanine metabolism
1. Phenylpyruvate:oxygen oxidoreductase (hydroxylating,decarboxylating), EC 1.13.11.27
   O2 + Phenylpyruvate => 2-Hydroxyphenylacetate + CO2  (cytosol)
   Genes: DNMBOK_00242

Purine metabolism (De novo)
1. Phosphoribosylamine---glycine ligase, EC 6.3.4.13
   ATP + Glycine + 5-Phospho-beta-D-ribosylamine <=> ADP + N1-(5-Phospho-D-ribosyl)glycinamide + H+ + Phosphate  (cytosol)

Pyridoxine Metabolism
1. Pyridoxal oxidase, EC 1.4.3.5
   2 Hydrogen peroxide + Pyridoxamine => 2 H2O + Ammonium + 0.5 O2 + Pyridoxal  (cytosol)
   Genes: DNMBOK_03910

Transport, ABC system
1. Siroheme transport via ABC system  periplasm to cytosol
   ATP [cytosol] + H2O [cytosol] + Siroheme [periplasm] => ADP [cytosol] + H+ [cytosol] + Phosphate [cytosol] + Siroheme [cytosol]

Glycogen and sucrose metabolism
1. Sucrose phosphate synthase, EC 2.4.1.14
   D-Fructose 6-phosphate + UDPglucose => H+ + Sucrose 6-phosphate + UDP  (cytosol)
   Genes: DNMBOK_03448

Thiamine metabolism
1. Thiamine diphosphokinase, EC 2.7.6.2
   ATP + Thiamin => AMP + H+ + Thiamine diphosphate  (cytosol)
   Genes: DNMBOK_01827

Aminosugar metabolism
1. UDP-N-acetyl-D-glucosamine 2-epimerase (Hydrolysis), EC 3.2.1.183, 5.1.3.14, 5.1.3.7
   H2O + UDP-N-acetyl-D-glucosamine <=> N-Acetyl-D-mannosamine + H+ + UDP  (cytosol)
   Genes: DNMBOK_04647 or DNMBOK_04946
2. UDP-N-acetylglucosamine 4-epimerase, EC 5.1.3.2, 5.1.3.7
   UDP-N-acetyl-D-glucosamine <=> UDP-N-acetyl-D-galactosamine  (cytosol)
   Genes: DNMBOK_01267 or DNMBOK_04647

Channel-type facilitator
1. Cation Diffusion Facilitator (Cdf) Tcdb:2.A.4.2.3
   Zinc [extracellular space] => Zinc [cytosol]
   Genes: DNMBOK_02913 or DNMBOK_04717 or DNMBOK_04886